One subsystem of . (ModelSEED/MicrobiomeNotebooks), a genome-scale metabolic model of Granulicatella adiacens ATCC 49175: 3 reactions.
The model file names no subsystems; reactions are grouped by the subsystem or pathway that their identifiers have in BiGG, VMH, KEGG or MetaCyc, so a group may be only a fragment of its pathway.

1. Succinate:CoA ligase (GDP-forming), EC 6.2.1.4
   CoA + Succinate + GTP → Phosphate + GDP + Succinyl-CoA  (cytosol)

2. Isocitrate:NAD+ oxidoreductase (decarboxylating), EC 1.1.1.286, 1.1.1.41
   NAD + Isocitrate → NADH + CO2 + 2-Oxoglutarate  (cytosol)

3. acetyl-CoA:oxaloacetate C-acetyltransferase (thioester-hydrolysing), EC 2.3.3.1, 2.3.3.16, 2.3.3.3
   H2O + Acetyl-CoA + Oxaloacetate → CoA + H+ + Citrate  (cytosol)

Subsystem: Citrate cycle (TCA cycle)